# Biosynthesis of amino acids - Fibrobacter succinogenes
KEGG pathway fsc01230
Organism: Fibrobacter succinogenes (Prokaryotes > Bacteria > Fibrobacterota > Fibrobacter)
Projected from a reference pathway through KEGG orthologs, so not all of it need apply to this organism.
Only part of this genome's gene assignments is listed here.
Class: Pathway map

[Valine/isoleucine biosynthesis, pyruvate => valine / 2-oxobutanoate => isoleucine (module M00019, complete in this genome)]
(1) Pyruvate => (S)-2-Acetolactate. (S)-2-Acetolactate + CO2 <=> 2 Pyruvate (R00226, EC 2.2.1.6). Catalysed by acetolactate synthase I/II/III large subunit: ilvB (FSU_3284); acetolactate synthase I/III small subunit: ilvN (FSU_3283).
(2) (S)-2-Acetolactate <=> 3-Hydroxy-3-methyl-2-oxobutanoic acid (R05071, EC 1.1.1.86). Catalysed by ketol-acid reductoisomerase: ilvC (FSU_0727).
(3) 3-Hydroxy-3-methyl-2-oxobutanoic acid => (R)-2,3-Dihydroxy-3-methylbutanoate. (R)-2,3-Dihydroxy-3-methylbutanoate + NADP+ <=> 3-Hydroxy-3-methyl-2-oxobutanoic acid + NADPH + H+ (R04440, EC 1.1.1.86). Catalysed by ketol-acid reductoisomerase: ilvC.
- Alternative to steps 2-3: (S)-2-Acetolactate => (R)-2,3-Dihydroxy-3-methylbutanoate. (R)-2,3-Dihydroxy-3-methylbutanoate + NADP+ <=> (S)-2-Acetolactate + NADPH + H+ (R04439, EC 1.1.1.86). Catalysed by ketol-acid reductoisomerase: ilvC.
(4) (R)-2,3-Dihydroxy-3-methylbutanoate => 3-Methyl-2-oxobutanoic acid. (R)-2,3-Dihydroxy-3-methylbutanoate <=> 3-Methyl-2-oxobutanoic acid + H2O (R04441, EC 4.2.1.9). Catalysed by dihydroxy-acid dehydratase: ilvD (FSU_0787).
(5) 3-Methyl-2-oxobutanoic acid <=> L-Valine. L-Valine + 2-Oxoglutarate <=> 3-Methyl-2-oxobutanoic acid + L-Glutamate (R01214, EC 2.6.1.42). Catalysed by branched-chain amino acid aminotransferase: ilvE (FSU_1080).
(6) New starting compound: 2-Oxobutanoate => (S)-2-Aceto-2-hydroxybutanoate. Pyruvate + 2-Oxobutanoate <=> (S)-2-Aceto-2-hydroxybutanoate + CO2 (R08648, EC 2.2.1.6). Catalysed by acetolactate synthase I/II/III large subunit: ilvB; acetolactate synthase I/III small subunit: ilvN.
(7) (S)-2-Aceto-2-hydroxybutanoate <=> (R)-3-Hydroxy-3-methyl-2-oxopentanoate (R05069, EC 1.1.1.86). Catalysed by ketol-acid reductoisomerase: ilvC.
(8) (R)-3-Hydroxy-3-methyl-2-oxopentanoate => (R)-2,3-Dihydroxy-3-methylpentanoate. (R)-2,3-Dihydroxy-3-methylpentanoate + NADP+ <=> (R)-3-Hydroxy-3-methyl-2-oxopentanoate + NADPH + H+ (R05068, EC 1.1.1.86). Catalysed by ketol-acid reductoisomerase: ilvC.
(9) (R)-2,3-Dihydroxy-3-methylpentanoate => (S)-3-Methyl-2-oxopentanoic acid. (R)-2,3-Dihydroxy-3-methylpentanoate <=> (S)-3-Methyl-2-oxopentanoic acid + H2O (R05070, EC 4.2.1.9). Catalysed by dihydroxy-acid dehydratase: ilvD.
(10) (S)-3-Methyl-2-oxopentanoic acid <=> L-Isoleucine. L-Isoleucine + 2-Oxoglutarate <=> (S)-3-Methyl-2-oxopentanoic acid + L-Glutamate (R02199, EC 2.6.1.42). Catalysed by branched-chain amino acid aminotransferase: ilvE.

[Lysine biosynthesis, DAP aminotransferase pathway, aspartate => lysine (module M00527, complete in this genome)]
(1) L-Aspartate => 4-Phospho-L-aspartate. ATP + L-Aspartate <=> ADP + 4-Phospho-L-aspartate (R00480, EC 2.7.2.4). Catalysed by aspartate kinase: FSU_1840.
(2) 4-Phospho-L-aspartate => L-Aspartate 4-semialdehyde. L-Aspartate 4-semialdehyde + Orthophosphate + NADP+ <=> 4-Phospho-L-aspartate + NADPH + H+ (R02291, EC 1.2.1.11). Catalysed by aspartate-semialdehyde dehydrogenase: asd (FSU_0229).
(3) L-Aspartate 4-semialdehyde => (2S,4S)-4-Hydroxy-2,3,4,5-tetrahydrodipicolinate. L-Aspartate 4-semialdehyde + Pyruvate <=> (2S,4S)-4-Hydroxy-2,3,4,5-tetrahydrodipicolinate + H2O (R10147, EC 4.3.3.7). Catalysed by 4-hydroxy-tetrahydrodipicolinate synthase: dapA (FSU_0775).
(4) (2S,4S)-4-Hydroxy-2,3,4,5-tetrahydrodipicolinate => 2,3,4,5-Tetrahydrodipicolinate. 2,3,4,5-Tetrahydrodipicolinate + NAD+ + H2O <=> (2S,4S)-4-Hydroxy-2,3,4,5-tetrahydrodipicolinate + NADH + H+ (R04198, EC 1.17.1.8). Catalysed by 4-hydroxy-tetrahydrodipicolinate reductase: dapB (FSU_0251). Alternatively: 2,3,4,5-Tetrahydrodipicolinate + NADP+ + H2O <=> (2S,4S)-4-Hydroxy-2,3,4,5-tetrahydrodipicolinate + NADPH + H+ (R04199, EC 1.17.1.8). Catalysed by 4-hydroxy-tetrahydrodipicolinate reductase: dapB.
(5) 2,3,4,5-Tetrahydrodipicolinate => LL-2,6-Diaminoheptanedioate. LL-2,6-Diaminoheptanedioate + 2-Oxoglutarate <=> 2,3,4,5-Tetrahydrodipicolinate + L-Glutamate + H2O (R07613, EC 2.6.1.83). Catalysed by LL-diaminopimelate aminotransferase: FSU_2316.
(6) LL-2,6-Diaminoheptanedioate <=> meso-2,6-Diaminoheptanedioate (R02735, EC 5.1.1.7). Catalysed by diaminopimelate epimerase: dapF (FSU_2315).
(7) meso-2,6-Diaminoheptanedioate => L-Lysine. meso-2,6-Diaminoheptanedioate <=> L-Lysine + CO2 (R00451, EC 4.1.1.20). Catalysed by diaminopimelate decarboxylase: lysA (FSU_2019).

[Histidine biosynthesis, PRPP => histidine (module M00026, complete in this genome)]
(1) 5-Phospho-alpha-D-ribose 1-diphosphate => 1-(5-Phospho-D-ribosyl)-ATP. 1-(5-Phospho-D-ribosyl)-ATP + Diphosphate <=> ATP + 5-Phospho-alpha-D-ribose 1-diphosphate (R01071, EC 2.4.2.17). Catalysed by ATP phosphoribosyltransferase: hisG (FSU_1602).
(2) 1-(5-Phospho-D-ribosyl)-ATP => Phosphoribosyl-AMP. 1-(5-Phospho-D-ribosyl)-ATP + H2O <=> Phosphoribosyl-AMP + Diphosphate (R04035, EC 3.6.1.31). Catalysed by phosphoribosyl-ATP pyrophosphohydrolase: hisE (FSU_1601).
(3) Phosphoribosyl-AMP => 5-(5-Phospho-D-ribosylaminoformimino)-1-(5-phosphoribosyl)-imidazole-4-carboxamide. Phosphoribosyl-AMP + H2O <=> 5-(5-Phospho-D-ribosylaminoformimino)-1-(5-phosphoribosyl)-imidazole-4-carboxamide (R04037, EC 3.5.4.19). Catalysed by phosphoribosyl-AMP cyclohydrolase: hisI (FSU_0317).
(4) 5-(5-Phospho-D-ribosylaminoformimino)-1-(5-phosphoribosyl)-imidazole-4-carboxamide <=> N-(5'-Phospho-D-1'-ribulosylformimino)-5-amino-1-(5''-phospho-D-ribosyl)-4-imidazolecarboxamide (R04640, EC 5.3.1.16). Catalysed by phosphoribosylformimino-5-aminoimidazole carboxamide ribotide isomerase: hisA (FSU_2783).
(5) N-(5'-Phospho-D-1'-ribulosylformimino)-5-amino-1-(5''-phospho-D-ribosyl)-4-imidazolecarboxamide => D-erythro-1-(Imidazol-4-yl)glycerol 3-phosphate. N-(5'-Phospho-D-1'-ribulosylformimino)-5-amino-1-(5''-phospho-D-ribosyl)-4-imidazolecarboxamide + L-Glutamine <=> D-erythro-1-(Imidazol-4-yl)glycerol 3-phosphate + 1-(5'-Phosphoribosyl)-5-amino-4-imidazolecarboxamide + L-Glutamate (R04558, EC 4.3.2.10). Catalysed by imidazole glycerol-phosphate synthase subunit HisF: hisF (FSU_2822); imidazole glycerol-phosphate synthase subunit HisH: hisH (FSU_1063).
(6) D-erythro-1-(Imidazol-4-yl)glycerol 3-phosphate => 3-(Imidazol-4-yl)-2-oxopropyl phosphate. D-erythro-1-(Imidazol-4-yl)glycerol 3-phosphate <=> 3-(Imidazol-4-yl)-2-oxopropyl phosphate + H2O (R03457, EC 4.2.1.19). Catalysed by imidazoleglycerol-phosphate dehydratase: hisB (FSU_3097).
(7) 3-(Imidazol-4-yl)-2-oxopropyl phosphate => L-Histidinol phosphate. L-Histidinol phosphate + 2-Oxoglutarate <=> 3-(Imidazol-4-yl)-2-oxopropyl phosphate + L-Glutamate (R03243, EC 2.6.1.9). Catalysed by histidinol-phosphate aminotransferase: hisC_1 (FSU_2826), hisC_2 (FSU_3134).
(8) L-Histidinol phosphate => L-Histidinol. L-Histidinol phosphate + H2O <=> L-Histidinol + Orthophosphate (R03013, EC 3.1.3.15). Catalysed by histidinol-phosphatase: FSU_2827.
(9) L-Histidinol => L-Histidinal. L-Histidinol + NAD+ <=> L-Histidinal + NADH + H+ (R03012, EC 1.1.1.23). Catalysed by histidinol dehydrogenase: hisD (FSU_0009).
(10) L-Histidinal => L-Histidine. L-Histidinal + H2O + NAD+ <=> L-Histidine + NADH + H+ (R01163, EC 1.1.1.23). Catalysed by histidinol dehydrogenase: hisD.

[Threonine biosynthesis, aspartate => homoserine => threonine (module M00018, complete in this genome)]
(1) L-Aspartate => 4-Phospho-L-aspartate. Reaction R00480 (FSU_1840), as in step 1 of module M00527.
(2) 4-Phospho-L-aspartate => L-Aspartate 4-semialdehyde. Reaction R02291 (asd), as in step 2 of module M00527.
(3) L-Aspartate 4-semialdehyde => L-Homoserine. L-Homoserine + NAD+ <=> L-Aspartate 4-semialdehyde + NADH + H+ (R01773, EC 1.1.1.3). Catalysed by homoserine dehydrogenase: hom (FSU_2798). Alternatively: L-Homoserine + NADP+ <=> L-Aspartate 4-semialdehyde + NADPH + H+ (R01775, EC 1.1.1.3). Catalysed by homoserine dehydrogenase: hom.
(4) L-Homoserine => O-Phospho-L-homoserine. ATP + L-Homoserine <=> ADP + O-Phospho-L-homoserine (R01771, EC 2.7.1.39). Catalysed by phosphoserine / homoserine phosphotransferase: thrH (FSU_2899).
(5) O-Phospho-L-homoserine => L-Threonine. O-Phospho-L-homoserine + H2O <=> L-Threonine + Orthophosphate (R01466, EC 4.2.3.1). Catalysed by threonine synthase: thrC (FSU_1158).

[Serine biosynthesis, glycerate-3P => serine (module M00020, complete in this genome)]
(1) 3-Phospho-D-glycerate <=> 3-Phosphonooxypyruvate. 3-Phospho-D-glycerate + NAD+ <=> 3-Phosphonooxypyruvate + NADH + H+ (R01513, EC 1.1.1.95). Catalysed by D-3-phosphoglycerate dehydrogenase / 2-oxoglutarate reductase: FSU_2951, FSU_3229.
(2) 3-Phosphonooxypyruvate <=> O-Phospho-L-serine. O-Phospho-L-serine + 2-Oxoglutarate <=> 3-Phosphonooxypyruvate + L-Glutamate (R04173, EC 2.6.1.52). Catalysed by phosphoserine aminotransferase: serC (FSU_1007).
(3) O-Phospho-L-serine => L-Serine. O-Phospho-L-serine + H2O <=> L-Serine + Orthophosphate (R00582, EC 3.1.3.3). Catalysed by phosphoserine / homoserine phosphotransferase: thrH.

[Proline biosynthesis, glutamate => proline (module M00015, complete in this genome)]
(1) L-Glutamate => L-Glutamyl 5-phosphate. ATP + L-Glutamate <=> ADP + L-Glutamyl 5-phosphate (R00239, EC 2.7.2.11). Catalysed by glutamate 5-kinase: proB (FSU_0597).
(2) L-Glutamyl 5-phosphate => L-Glutamate 5-semialdehyde. L-Glutamate 5-semialdehyde + Orthophosphate + NADP+ <=> L-Glutamyl 5-phosphate + NADPH + H+ (R03313, EC 1.2.1.41). Catalysed by glutamate-5-semialdehyde dehydrogenase: proA (FSU_0316).
(3) L-Glutamate 5-semialdehyde => (S)-1-Pyrroline-5-carboxylate. L-Glutamate 5-semialdehyde <=> (S)-1-Pyrroline-5-carboxylate + H2O (R03314). Non-enzymatic.
(4) (S)-1-Pyrroline-5-carboxylate => L-Proline. L-Proline + NADP+ <=> (S)-1-Pyrroline-5-carboxylate + NADPH + H+ (R01251, EC 1.5.1.2). Catalysed by pyrroline-5-carboxylate reductase: proC (FSU_2989).

[Arginine biosynthesis, ornithine => arginine (module M00844, complete in this genome)]
(1) Carbamoyl phosphate + L-Ornithine => L-Citrulline. Carbamoyl phosphate + L-Ornithine <=> Orthophosphate + L-Citrulline (R01398, EC 2.1.3.3). Catalysed by ornithine carbamoyltransferase: argF (FSU_1051).
(2) L-Citrulline + L-Aspartate => N-(L-Arginino)succinate. ATP + L-Citrulline + L-Aspartate <=> AMP + Diphosphate + N-(L-Arginino)succinate (R01954, EC 6.3.4.5). Catalysed by argininosuccinate synthase: argG (FSU_1067).
(3) N-(L-Arginino)succinate => L-Arginine + Fumarate. N-(L-Arginino)succinate <=> Fumarate + L-Arginine (R01086, EC 4.3.2.1). Catalysed by argininosuccinate lyase: argH (FSU_0282).

[Cysteine biosynthesis, serine => cysteine (module M00021, complete in this genome)]
(1) L-Serine => O-Acetyl-L-serine. L-Serine + Acetyl-CoA <=> O-Acetyl-L-serine + CoA (R00586, EC 2.3.1.30). Catalysed by serine O-acetyltransferase: FSU_0576, cysE (FSU_0836).
(2) O-Acetyl-L-serine + Hydrogen sulfide => L-Cysteine. O-Acetyl-L-serine + Hydrogen sulfide <=> L-Cysteine + Acetate (R00897, EC 2.5.1.47). Catalysed by cysteine synthase: cysK_1 (FSU_0912), FSU_1054, cysK_2 (FSU_1527), FSU_1538, FSU_1549, FSU_1553.

[Methionine biosynthesis, aspartate => homoserine => methionine (module M00017, partly present)]
(1) L-Aspartate => 4-Phospho-L-aspartate. Reaction R00480 (FSU_1840), as in step 1 of module M00527.
(2) 4-Phospho-L-aspartate => L-Aspartate 4-semialdehyde. Reaction R02291 (asd), as in step 2 of module M00527.
(3) L-Aspartate 4-semialdehyde => L-Homoserine. Reaction R01773 (hom), as in step 3 of module M00018. Alternatively: Reaction R01775 (hom), as in step 3 of module M00018.
(4) L-Homoserine => O-Succinyl-L-homoserine. Succinyl-CoA + L-Homoserine <=> CoA + O-Succinyl-L-homoserine (R01777, EC 2.3.1.46). Catalysed by homoserine O-acetyltransferase/O-succinyltransferase: metXW (FSU_0385).
(5) O-Succinyl-L-homoserine => L-Cystathionine. Reaction R03260.
(6) From the product of step 3: L-Homoserine => O-Phospho-L-homoserine. Reaction R01771 (thrH), as in step 4 of module M00018.
(7) O-Phospho-L-homoserine => L-Cystathionine. Reaction R13363.
(8) L-Cystathionine => L-Homocysteine. L-Cystathionine + H2O <=> L-Homocysteine + Ammonia + Pyruvate (R01286, EC 4.4.1.13). Catalysed by cysteine-S-conjugate beta-lyase: FSU_1537; cysteine-S-conjugate beta-lyase: FSU_1556.
(9) L-Homocysteine => L-Methionine. 5-Methyltetrahydrofolate + L-Homocysteine <=> Tetrahydrofolate + L-Methionine (R00946, EC 2.1.1.13). Catalysed by 5-methyltetrahydrofolate--homocysteine methyltransferase: metH (FSU_1627).

[Shikimate pathway, phosphoenolpyruvate + erythrose-4P => chorismate (module M00022, partly present)]
(1) Phosphoenolpyruvate + D-Erythrose 4-phosphate => 2-Dehydro-3-deoxy-D-arabino-heptonate 7-phosphate. Reaction R01826.
(2) 2-Dehydro-3-deoxy-D-arabino-heptonate 7-phosphate => 3-Dehydroquinate. 2-Dehydro-3-deoxy-D-arabino-heptonate 7-phosphate <=> 3-Dehydroquinate + Orthophosphate (R03083, EC 4.2.3.4). Catalysed by shikimate kinase / 3-dehydroquinate synthase: aroKB (FSU_2787).
(3) 3-Dehydroquinate => 3-Dehydroshikimate. 3-Dehydroquinate <=> 3-Dehydroshikimate + H2O (R03084, EC 4.2.1.10). Catalysed by 3-dehydroquinate dehydratase I: FSU_2060.
(4) 3-Dehydroshikimate => Shikimate. Reaction R02413.
(5) Shikimate => Shikimate 3-phosphate. ATP + Shikimate <=> ADP + Shikimate 3-phosphate (R02412, EC 2.7.1.71). Catalysed by shikimate kinase / 3-dehydroquinate synthase: aroKB.
(6) Shikimate 3-phosphate => 5-O-(1-Carboxyvinyl)-3-phosphoshikimate. Phosphoenolpyruvate + Shikimate 3-phosphate <=> Orthophosphate + 5-O-(1-Carboxyvinyl)-3-phosphoshikimate (R03460, EC 2.5.1.19). Catalysed by 3-phosphoshikimate 1-carboxyvinyltransferase: aroA (FSU_2109).
(7) 5-O-(1-Carboxyvinyl)-3-phosphoshikimate => Chorismate. 5-O-(1-Carboxyvinyl)-3-phosphoshikimate <=> Chorismate + Orthophosphate (R01714, EC 4.2.3.5). Catalysed by chorismate synthase: aroC (FSU_1965).

[Glycolysis, core module involving three-carbon compounds (module M00002, partly present)]
(1) Glycerone phosphate <=> D-Glyceraldehyde 3-phosphate. D-Glyceraldehyde 3-phosphate <=> Glycerone phosphate (R01015, EC 5.3.1.1). Catalysed by triosephosphate isomerase (TIM): tpiA (FSU_2922).
(2) D-Glyceraldehyde 3-phosphate <=> 3-Phospho-D-glyceroyl phosphate. D-Glyceraldehyde 3-phosphate + Orthophosphate + NAD+ <=> 3-Phospho-D-glyceroyl phosphate + NADH + H+ (R01061, EC 1.2.1.12). Catalysed by glyceraldehyde 3-phosphate dehydrogenase (phosphorylating): gapA (FSU_0503).
(3) 3-Phospho-D-glyceroyl phosphate <=> 3-Phospho-D-glycerate. ATP + 3-Phospho-D-glycerate <=> ADP + 3-Phospho-D-glyceroyl phosphate (R01512, EC 2.7.2.3). Catalysed by phosphoglycerate kinase: pgk (FSU_0796).
(4) 3-Phospho-D-glycerate <=> 2-Phospho-D-glycerate. 2-Phospho-D-glycerate <=> 3-Phospho-D-glycerate (R01518, EC 5.4.2.12). Catalysed by 2,3-bisphosphoglycerate-independent phosphoglycerate mutase: gpmI (FSU_1209).
(5) 2-Phospho-D-glycerate <=> Phosphoenolpyruvate. 2-Phospho-D-glycerate <=> Phosphoenolpyruvate + H2O (R00658, EC 4.2.1.11). Catalysed by enolase 1/2/3: eno (FSU_1724).
(6) Phosphoenolpyruvate => Pyruvate. Reaction R00200.

[Tryptophan biosynthesis, chorismate => tryptophan (module M00023, partly present)]
(1) Chorismate => Anthranilate. Chorismate + Ammonia <=> Anthranilate + Pyruvate + H2O (R00985, EC 4.1.3.27). Catalysed by anthranilate synthase component I: trpE (FSU_0540); anthranilate synthase/phosphoribosyltransferase: trpD (FSU_0541). Alternatively: Chorismate + L-Glutamine <=> Anthranilate + Pyruvate + L-Glutamate (R00986, EC 4.1.3.27). Catalysed by anthranilate synthase component I: trpE; anthranilate synthase/phosphoribosyltransferase: trpD.
(2) Anthranilate => N-(5-Phospho-D-ribosyl)anthranilate. N-(5-Phospho-D-ribosyl)anthranilate + Diphosphate <=> Anthranilate + 5-Phospho-alpha-D-ribose 1-diphosphate (R01073, EC 2.4.2.18). Catalysed by anthranilate synthase/phosphoribosyltransferase: trpD.
(3) N-(5-Phospho-D-ribosyl)anthranilate => 1-(2-Carboxyphenylamino)-1-deoxy-D-ribulose 5-phosphate. Reaction R03509.
(4) 1-(2-Carboxyphenylamino)-1-deoxy-D-ribulose 5-phosphate => Indoleglycerol phosphate. Reaction R03508.
(5) Indoleglycerol phosphate => L-Tryptophan. L-Serine + Indoleglycerol phosphate <=> L-Tryptophan + D-Glyceraldehyde 3-phosphate + H2O (R02722, EC 4.2.1.20). Catalysed by tryptophan synthase alpha chain: trpA (FSU_0587); tryptophan synthase beta chain: trpB (FSU_0586); tryptophan synthase beta chain: FSU_0310.

[Ornithine biosynthesis, glutamate => ornithine (module M00028, partly present)]
(1) L-Glutamate => N-Acetyl-L-glutamate. Acetyl-CoA + L-Glutamate <=> CoA + N-Acetyl-L-glutamate (R00259, EC 2.3.1.1). Catalysed by glutamate N-acetyltransferase / amino-acid N-acetyltransferase: argJ (FSU_0655); amino-acid N-acetyltransferase: argA (FSU_1986).
(2) N-Acetyl-L-glutamate => N-Acetyl-L-glutamate 5-phosphate. ATP + N-Acetyl-L-glutamate <=> ADP + N-Acetyl-L-glutamate 5-phosphate (R02649, EC 2.7.2.8). Catalysed by acetylglutamate kinase: argB (FSU_2745).
(3) N-Acetyl-L-glutamate 5-phosphate => N-Acetyl-L-glutamate 5-semialdehyde. N-Acetyl-L-glutamate 5-semialdehyde + Orthophosphate + NADP+ <=> N-Acetyl-L-glutamate 5-phosphate + NADPH + H+ (R03443, EC 1.2.1.38). Catalysed by N-acetyl-gamma-glutamyl-phosphate reductase: argC (FSU_0754).
(4) N-Acetyl-L-glutamate 5-semialdehyde => N-Acetylornithine. Reaction R02283.
(5) N-Acetylornithine => L-Ornithine. N-Acetylornithine + L-Glutamate <=> L-Ornithine + N-Acetyl-L-glutamate (R02282, EC 2.3.1.35). Catalysed by glutamate N-acetyltransferase / amino-acid N-acetyltransferase: argJ.

[Pentose phosphate pathway, non-oxidative phase, fructose-6P => ribose-5P (module M00007, partly present)]
(1) D-Fructose 6-phosphate + D-Glyceraldehyde 3-phosphate <=> D-Erythrose 4-phosphate + D-Xylulose 5-phosphate (R01067, EC 2.2.1.1). Catalysed by transketolase: tkt (FSU_0815).
(2) D-Erythrose 4-phosphate + D-Fructose 6-phosphate <=> Sedoheptulose 7-phosphate + D-Glyceraldehyde 3-phosphate. Reaction R08575.
(3) Sedoheptulose 7-phosphate + D-Glyceraldehyde 3-phosphate <=> D-Ribose 5-phosphate + D-Xylulose 5-phosphate (R01641, EC 2.2.1.1). Catalysed by transketolase: tkt.
(4) D-Xylulose 5-phosphate <=> D-Ribulose 5-phosphate. D-Ribulose 5-phosphate <=> D-Xylulose 5-phosphate (R01529, EC 5.1.3.1). Catalysed by ribulose-phosphate 3-epimerase: rpe (FSU_2017).
(5) D-Ribulose 5-phosphate <=> D-Ribose 5-phosphate. D-Ribose 5-phosphate <=> D-Ribulose 5-phosphate (R01056, EC 5.3.1.6). Catalysed by ribose 5-phosphate isomerase A: rpiA (FSU_0417).

[Tyrosine biosynthesis, chorismate => HPP => tyrosine (module M00025, partly present)]
(1) Chorismate <=> Prephenate (R01715, EC 5.4.99.5). Catalysed by chorismate mutase: FSU_3128.
(2) Prephenate => 3-(4-Hydroxyphenyl)pyruvate. Prephenate + NAD+ <=> 3-(4-Hydroxyphenyl)pyruvate + CO2 + NADH + H+ (R01728, EC 1.3.1.12). Catalysed by prephenate dehydrogenase: FSU_3129.
(3) 3-(4-Hydroxyphenyl)pyruvate => L-Tyrosine. L-Tyrosine + 2-Oxoglutarate <=> 3-(4-Hydroxyphenyl)pyruvate + L-Glutamate (R00734, EC 2.6.1.1, 2.6.1.9). Catalysed by aspartate aminotransferase: FSU_0518; histidinol-phosphate aminotransferase: hisC_1, hisC_2.

[Isoleucine biosynthesis, pyruvate => 2-oxobutanoate (module M00535, partly present)]
(1) Pyruvate => (R)-2-Methylmalate. Reaction R07399.
(2) (R)-2-Methylmalate => 2-Methylmaleate. (R)-2-Methylmalate <=> 2-Methylmaleate + H2O (R03896, EC 4.2.1.35). Catalysed by 3-isopropylmalate/(R)-2-methylmalate dehydratase large subunit: leuC (FSU_0466); 3-isopropylmalate/(R)-2-methylmalate dehydratase small subunit: leuD (FSU_0467).
(3) 2-Methylmaleate => D-erythro-3-Methylmalate. 2-Methylmaleate + H2O <=> D-erythro-3-Methylmalate (R03898, EC 4.2.1.35). Catalysed by 3-isopropylmalate/(R)-2-methylmalate dehydratase large subunit: leuC; 3-isopropylmalate/(R)-2-methylmalate dehydratase small subunit: leuD.
(4) D-erythro-3-Methylmalate => 2-Oxobutanoate. 2-Oxobutanoate + CO2 + NADH + H+ <=> D-erythro-3-Methylmalate + NAD+ (R00994, EC 1.1.1.85). Catalysed by 3-isopropylmalate dehydrogenase: leuB (FSU_3213).

[Formaldehyde assimilation, ribulose monophosphate pathway (module M00345, partly present)]
(1) D-Ribulose 5-phosphate + Formaldehyde <=> D-arabino-Hex-3-ulose 6-phosphate. Reaction R05338.
(2) D-arabino-Hex-3-ulose 6-phosphate <=> D-Fructose 6-phosphate. Reaction R05339.
(3) D-Fructose 6-phosphate <=> D-Fructose 1,6-bisphosphate. ATP + D-Fructose 6-phosphate <=> ADP + D-Fructose 1,6-bisphosphate (R00756, EC 2.7.1.11). Catalysed by 6-phosphofructokinase 1: FSU_1790.
(4) D-Fructose 1,6-bisphosphate <=> D-Glyceraldehyde 3-phosphate. D-Fructose 1,6-bisphosphate <=> Glycerone phosphate + D-Glyceraldehyde 3-phosphate (R01068, EC 4.1.2.13). Catalysed by fructose-bisphosphate aldolase, class II: fbaA (FSU_0150).

[Citrate cycle, first carbon oxidation, oxaloacetate => 2-oxoglutarate (module M00010, partly present)]
(1) Oxaloacetate + Acetyl-CoA => Citrate. Reaction R00351.
(2) Citrate => Isocitrate. Citrate <=> cis-Aconitate + H2O (R01325, EC 4.2.1.3). Catalysed by aconitate hydratase A / 2-methylisocitrate dehydratase: acn (FSU_0588). Then: Isocitrate <=> cis-Aconitate + H2O (R01900, EC 4.2.1.3). Catalysed by aconitate hydratase A / 2-methylisocitrate dehydratase: acn. Alternatively: Citrate <=> Isocitrate (R01324, EC 4.2.1.3). Catalysed by aconitate hydratase A / 2-methylisocitrate dehydratase: acn.
(3) Isocitrate => 2-Oxoglutarate. Isocitrate + NADP+ <=> Oxalosuccinate + NADPH + H+ (R01899, EC 1.1.1.42). Catalysed by isocitrate dehydrogenase: icd (FSU_1111). Then: Oxalosuccinate <=> 2-Oxoglutarate + CO2 (R00268, EC 1.1.1.42). Catalysed by isocitrate dehydrogenase: icd. Alternatively: Isocitrate + NADP+ <=> 2-Oxoglutarate + CO2 + NADPH + H+ (R00267, EC 1.1.1.42). Catalysed by isocitrate dehydrogenase: icd.

[Further reactions]
- L-2-Amino-6-oxoheptanedioate => meso-2,6-Diaminoheptanedioate. meso-2,6-Diaminoheptanedioate + NADP+ + H2O <=> L-2-Amino-6-oxoheptanedioate + Ammonia + NADPH + H+ (R02755, EC 1.4.1.16). Catalysed by diaminopimelate dehydrogenase: FSU_0395.
- L-Methionine => S-Adenosyl-L-methionine. Orthophosphate + Diphosphate + S-Adenosyl-L-methionine <=> ATP + L-Methionine + H2O (R00177, EC 2.5.1.6). Catalysed by S-adenosylmethionine synthetase: metK (FSU_0038).
- Phenylpyruvate => L-Phenylalanine. L-Phenylalanine + 2-Oxoglutarate <=> Phenylpyruvate + L-Glutamate (R00694, EC 2.6.1.1, 2.6.1.9). Catalysed by aspartate aminotransferase: FSU_0518; histidinol-phosphate aminotransferase: hisC_1, hisC_2.
- D-Ribose 5-phosphate => 5-Phospho-alpha-D-ribose 1-diphosphate. ATP + D-Ribose 5-phosphate <=> AMP + 5-Phospho-alpha-D-ribose 1-diphosphate (R01049, EC 2.7.6.1). Catalysed by ribose-phosphate pyrophosphokinase: prs (FSU_1723).
- Pyruvate => Oxaloacetate. ATP + Pyruvate + HCO3- <=> ADP + Orthophosphate + Oxaloacetate (R00344, EC 6.4.1.1). Catalysed by pyruvate carboxylase subunit B: FSU_1289.
- 3-Methyl-2-oxobutanoic acid => alpha-Isopropylmalate. alpha-Isopropylmalate + CoA <=> Acetyl-CoA + 3-Methyl-2-oxobutanoic acid + H2O (R01213, EC 2.3.3.13). Catalysed by 2-isopropylmalate synthase: FSU_0008, leuA (FSU_2908).
- alpha-Isopropylmalate => (2R,3S)-3-Isopropylmalate. (2R,3S)-3-Isopropylmalate <=> alpha-Isopropylmalate (R10170, EC 4.2.1.33). Catalysed by 3-isopropylmalate/(R)-2-methylmalate dehydratase large subunit: leuC; 3-isopropylmalate/(R)-2-methylmalate dehydratase small subunit: leuD.
- (2R,3S)-3-Isopropylmalate => 4-Methyl-2-oxopentanoate. (2R,3S)-3-Isopropylmalate + NAD+ <=> 4-Methyl-2-oxopentanoate + CO2 + NADH + H+ (R10052, EC 1.1.1.85). Catalysed by 3-isopropylmalate dehydrogenase: leuB.
- L-Aspartate <=> Oxaloacetate. L-Aspartate + 2-Oxoglutarate <=> Oxaloacetate + L-Glutamate (R00355, EC 2.6.1.1). Catalysed by aspartate aminotransferase: FSU_0518.
- L-Glutamate => L-Glutamine. ATP + L-Glutamate + Ammonia <=> ADP + Orthophosphate + L-Glutamine (R00253, EC 6.3.1.2). Catalysed by glutamine synthetase: glnN_1 (FSU_1578), glnN_2 (FSU_2318).
- L-Glutamine => L-Glutamate. 2 L-Glutamate + NADP+ <=> L-Glutamine + 2-Oxoglutarate + NADPH + H+ (R00114, EC 1.4.1.13). Catalysed by glutamate synthase (NADPH) large chain: gltB (FSU_2320); glutamate synthase (NADPH) small chain: gltA_2 (FSU_1347), gltD (FSU_2321).
- Glycine <=> L-Serine. 5,10-Methylenetetrahydrofolate + Glycine + H2O <=> Tetrahydrofolate + L-Serine (R00945, EC 2.1.2.1). Catalysed by glycine hydroxymethyltransferase: glyA (FSU_3049).
- 2-Oxoglutarate <=> L-Glutamate. L-Alanine + 2-Oxoglutarate <=> Pyruvate + L-Glutamate (R00258, EC 2.6.1.2). Catalysed by alanine-synthesizing transaminase: FSU_2911.
- (S)-1-Pyrroline-5-carboxylate => L-Proline. L-Proline + NAD+ <=> (S)-1-Pyrroline-5-carboxylate + NADH + H+ (R01248, EC 1.5.1.2). Catalysed by pyrroline-5-carboxylate reductase: proC.
- O-Phospho-L-serine => L-Cysteine. O-Phospho-L-serine + Hydrogen sulfide <=> L-Cysteine + Orthophosphate (R07274, EC 2.5.1.47). Catalysed by cysteine synthase: cysK_1, FSU_1054, cysK_2, FSU_1538, FSU_1549, FSU_1553.
- L-Histidinol => L-Histidine. L-Histidinol + 2 NAD+ + H2O <=> L-Histidine + 2 NADH + 2 H+ (R01158, EC 1.1.1.23). Catalysed by histidinol dehydrogenase: hisD.
- L-Leucine <=> 4-Methyl-2-oxopentanoate. L-Leucine + 2-Oxoglutarate <=> 4-Methyl-2-oxopentanoate + L-Glutamate (R01090, EC 2.6.1.42). Catalysed by branched-chain amino acid aminotransferase: ilvE.

[Modules complete in this genome]
- Lysine biosynthesis, DAP dehydrogenase pathway, aspartate => lysine (M00526)
- Lysine biosynthesis, DAP aminotransferase pathway, aspartate => lysine (M00527)
- Valine/isoleucine biosynthesis, pyruvate => valine / 2-oxobutanoate => isoleucine (M00019)
- Serine biosynthesis, glycerate-3P => serine (M00020)
- Cysteine biosynthesis, serine => cysteine (M00021)
- Histidine biosynthesis, PRPP => histidine (M00026)
- PRPP biosynthesis, ribose-5P => PRPP (M00005)
- Proline biosynthesis, glutamate => proline (M00015)
- Threonine biosynthesis, aspartate => homoserine => threonine (M00018)
- Leucine biosynthesis, 2-oxoisovalerate => 2-oxoisocaproate (M00432)
- Arginine biosynthesis, ornithine => arginine (M00844)
